Transport reactions in Homo sapiens (part 11 of 21)
Subsystem of blankName (saracardoso/Metabolic_Models), a genome-scale metabolic model of Homo sapiens. It holds 4034 reactions and 586 genes.

- nifedipine [cytosol] -> nifedipine [extracellular]. MAR08054, no gene assigned. Closed in the default model.
- hydroxy-nifedipine [cytosol] -> hydroxy-nifedipine [extracellular]. MAR08056, no gene assigned. Closed in the default model.
- ebastine [cytosol] -> ebastine [extracellular]. MAR08057, no gene assigned. Closed in the default model.
- hydroxylated-ebastine [cytosol] -> hydroxylated-ebastine [extracellular]. MAR08061, no gene assigned. Closed in the default model.
- deoxyribose [cytosol] -> deoxyribose [extracellular]. MAR08073, no gene assigned. Closed in the default model.
- 2-methylcitrate [cytosol] <-> 2-methylcitrate [extracellular]. MAR08079, no gene assigned.
- 3,4-dihydroxyphenylethyleneglycol [cytosol] <-> 3,4-dihydroxyphenylethyleneglycol [extracellular]. MAR08080, no gene assigned.
- norepinephrine sulfate [cytosol] -> norepinephrine sulfate [extracellular]. MAR08095, no gene assigned.
- 4-nitrophenyl-sulfate [cytosol] -> 4-nitrophenyl-sulfate [extracellular]. MAR08101, no gene assigned. Closed in the default model.
- 4-pyridoxate [cytosol] + ATP [cytosol] + H2O [cytosol] -> 4-pyridoxate [extracellular] + ADP [cytosol] + H+ [cytosol] + Pi [cytosol]. MAR08103, no gene assigned.
- 5-alpha-dihydrotestosterone [cytosol] <-> 5-alpha-dihydrotestosterone [extracellular]. MAR08104, no gene assigned.
- gal-glcnac-gal-globoside [cytosol] -> gal-glcnac-gal-globoside [extracellular]. MAR08154, no gene assigned. Closed in the default model.
- sialyl(1,3)-sialyl(2,6)-galactosylgloboside [cytosol] -> sialyl(1,3)-sialyl(2,6)-galactosylgloboside [extracellular]. MAR08158, no gene assigned. Closed in the default model.
- sialyl(2,3)-sialyl(2,6)-galactosylgloboside [cytosol] -> sialyl(2,3)-sialyl(2,6)-galactosylgloboside [extracellular]. MAR08161, no gene assigned. Closed in the default model.
- disialylgalactosylgloboside [cytosol] -> disialylgalactosylgloboside [extracellular]. MAR08164, no gene assigned. Closed in the default model.
- digalactosylceramidesulfate [cytosol] -> digalactosylceramidesulfate [extracellular]. MAR08214, no gene assigned. Closed in the default model.
- fucosyl-galactosylgloboside [cytosol] -> fucosyl-galactosylgloboside [extracellular]. MAR08223, no gene assigned. Closed in the default model.
- acetyl-CoA [cytosol] -> acetyl-CoA [Golgi apparatus]. MAR08225, encoded by SLC33A1. Closed in the default model.
- 9-O-acetylated-GD3 [cytosol] <-> 9-O-acetylated-GD3 [extracellular]. MAR08229, no gene assigned.
- 9-O-acetylated-GT3 [cytosol] -> 9-O-acetylated-GT3 [extracellular]. MAR08231, no gene assigned. Closed in the default model.
- sphinganine-1-phosphate [cytosol] <-> sphinganine-1-phosphate [extracellular]. MAR08240, no gene assigned.
- sphingosylphosphorylcholine [cytosol] -> sphingosylphosphorylcholine [extracellular]. MAR08247, no gene assigned. Closed in the default model.
- galgalgalthcrm heparan sulfate [cytosol] -> galgalgalthcrm heparan sulfate [extracellular]. MAR08253, no gene assigned. Closed in the default model.
- fucacgalfucgalacglcgalgluside heparan sulfate [cytosol] -> fucacgalfucgalacglcgalgluside heparan sulfate [extracellular]. MAR08266, no gene assigned. Closed in the default model.
- fucgalfucgalacglcgalgluside heparan sulfate [cytosol] -> fucgalfucgalacglcgalgluside heparan sulfate [extracellular]. MAR08270, no gene assigned. Closed in the default model.
- glycolipid [cytosol] -> glycolipid [extracellular]. MAR08273, no gene assigned. Closed in the default model.
- galfuc12gal14acglcgalgluside heparan sulfate [cytosol] -> galfuc12gal14acglcgalgluside heparan sulfate [extracellular]. MAR08283, no gene assigned. Closed in the default model.
- type III A glycolipid [cytosol] -> type III A glycolipid [extracellular]. MAR08290, no gene assigned. Closed in the default model.
- type IIIAb [cytosol] -> type IIIAb [extracellular]. MAR08297, no gene assigned. Closed in the default model.
- galfucgalacglcgal14acglcgalgluside heparan sulfate [cytosol] -> galfucgalacglcgal14acglcgalgluside heparan sulfate [extracellular]. MAR08300, no gene assigned. Closed in the default model.
- galgalfucfucgalacglcgalacglcgal14acglcgalgluside heparan sulfate [cytosol] -> galgalfucfucgalacglcgalacglcgal14acglcgalgluside heparan sulfate [extracellular]. MAR08304, no gene assigned. Closed in the default model.
- fucfucfucgalacglc13galacglcgal14acglcgalgluside heparan sulfate [cytosol] -> fucfucfucgalacglc13galacglcgal14acglcgalgluside heparan sulfate [extracellular]. MAR08311, no gene assigned. Closed in the default model.
- fucfuc132galacglcgal14acglcgalgluside heparan sulfate [cytosol] -> fucfuc132galacglcgal14acglcgalgluside heparan sulfate [extracellular]. MAR08313, no gene assigned. Closed in the default model.
- fucfucfucgalacglcgal14acglcgalgluside heparan sulfate [cytosol] -> fucfucfucgalacglcgal14acglcgalgluside heparan sulfate [extracellular]. MAR08315, no gene assigned. Closed in the default model.
- IV3Neu5Ac,III4Fuc-Lc4Cer [cytosol] <-> IV3Neu5Ac,III4Fuc-Lc4Cer [extracellular]. MAR08321, no gene assigned.
- lacto-N-fucopentaosyl-III-ceramide [cytosol] -> lacto-N-fucopentaosyl-III-ceramide [extracellular]. MAR08324, no gene assigned. Closed in the default model.
- 3,8-LD1 [cytosol] -> 3,8-LD1 [extracellular]. MAR08329, no gene assigned. Closed in the default model.
- III3Fuc-nLc6Cer [cytosol] -> III3Fuc-nLc6Cer [extracellular]. MAR08336, no gene assigned. Closed in the default model.
- VI3NeuAc-nLc6Cer [cytosol] -> VI3NeuAc-nLc6Cer [extracellular]. MAR08339, no gene assigned. Closed in the default model.
- L-arabinose [cytosol] <-> L-arabinose [extracellular]. MAR08340, no gene assigned.
- L-arabitol [cytosol] -> L-arabitol [extracellular]. MAR08343, no gene assigned.
- chitin-component [cytosol] -> chitin-component [extracellular]. MAR08374, no gene assigned. Closed in the default model.
- H2O2 [cytosol] <-> H2O2 [extracellular]. MAR08408, no gene assigned.
- 2,6-dimethylheptanoyl-carnitine [cytosol] <-> 2,6-dimethylheptanoyl-carnitine [extracellular]. MAR08420, no gene assigned.
- 1-alkyl-2-lysoglycerol-3-phosphocholine [cytosol] -> 1-alkyl-2-lysoglycerol-3-phosphocholine [extracellular]. MAR08520, no gene assigned. Closed in the default model.
- tyramine-O-sulfate [cytosol] -> tyramine-O-sulfate [extracellular]. MAR08536, no gene assigned. Closed in the default model.
- maltodecaose [cytosol] -> maltodecaose [extracellular]. MAR08567, no gene assigned. Closed in the default model.
- maltose [cytosol] <-> maltose [extracellular]. MAR08586, encoded by SLC2A3.
- androsterone [cytosol] <-> androsterone [extracellular]. MAR08593, no gene assigned.
- limonene [cytosol] <-> limonene [extracellular]. MAR08595, no gene assigned.
- (-)-trans-carveol [cytosol] <-> (-)-trans-carveol [extracellular]. MAR08597, no gene assigned.
- perillyl alcohol [cytosol] -> perillyl alcohol [extracellular]. MAR08599, no gene assigned. Closed in the default model.
- (+)-alpha-pinene [cytosol] -> (+)-alpha-pinene [extracellular]. MAR08600, no gene assigned. Closed in the default model.
- alpha-pinene-oxide [cytosol] -> alpha-pinene-oxide [extracellular]. MAR08602, no gene assigned. Closed in the default model.
- aquacob(III)alamin [extracellular] -> aquacob(III)alamin [cytosol]. MAR08612, no gene assigned.
- cytosine [cytosol] <-> cytosine [extracellular]. MAR08636, encoded by SLC29A2.
- cortisol [cytosol] <-> cortisol [extracellular]. MAR08678, no gene assigned.
- corticosterone [cytosol] <-> corticosterone [extracellular]. MAR08679, no gene assigned.
- 3-mercaptolactate-cysteine-disulfide [cytosol] -> 3-mercaptolactate-cysteine-disulfide [extracellular]. MAR08686, no gene assigned. Closed in the default model.
- beta-carotene [cytosol] <-> beta-carotene [extracellular]. MAR08696, no gene assigned.
- dopamine-3-O-sulfate [cytosol] -> dopamine-3-O-sulfate [extracellular]. MAR08723, no gene assigned.
- 3 Na+ [extracellular] + selenate [extracellular] -> 3 Na+ [cytosol] + selenate [cytosol]. MAR08732, encoded by SLC13A1. Closed in the default model.
- D-tagatose [extracellular] -> D-tagatose [cytosol]. MAR08760, no gene assigned. Closed in the default model.
- phenylacetylglutamine [cytosol] <-> phenylacetylglutamine [extracellular]. MAR08797, no gene assigned.
- dehydroascorbic acid [cytosol] -> dehydroascorbic acid [extracellular]. MAR08846, encoded by SLC2A3 or SLC2A1 or SLC2A4. Closed in the default model.
- 3,5,3-triiodothyronine-4-sulfate [cytosol] -> 3,5,3-triiodothyronine-4-sulfate [extracellular]. MAR08849, no gene assigned. Closed in the default model.
- ATP [cytosol] + H2O [cytosol] + testosterone glucuronide [cytosol] -> ADP [cytosol] + H+ [cytosol] + Pi [cytosol] + testosterone glucuronide [extracellular]. MAR08850, encoded by ABCC1.
- testosterone [cytosol] <-> testosterone [extracellular]. MAR08852, no gene assigned.
- 3 Na+ [extracellular] + thiosulfate [extracellular] -> 3 Na+ [cytosol] + thiosulfate [cytosol]. MAR08853, encoded by SLC13A1. Closed in the default model.
- thromboxane A2 [cytosol] <-> thromboxane A2 [extracellular]. MAR08854, no gene assigned.
- 12-hydroxydodecanoic acid [cytosol] -> 12-hydroxydodecanoic acid [extracellular]. MAR08863, no gene assigned. Closed in the default model.
- 14-hydroxytetradecanoic acid [cytosol] -> 14-hydroxytetradecanoic acid [extracellular]. MAR08864, no gene assigned. Closed in the default model.
- 16-hydroxyhexadecanoic acid [cytosol] -> 16-hydroxyhexadecanoic acid [extracellular]. MAR08865, no gene assigned. Closed in the default model.
- 19-hydroxytestosterone [cytosol] -> 19-hydroxytestosterone [extracellular]. MAR08866, no gene assigned. Closed in the default model.
- aflatoxin B1-exo-8,9-epoxide [cytosol] <-> aflatoxin B1-exo-8,9-epoxide [extracellular]. MAR08869, no gene assigned.
- estradiol-17beta [cytosol] <-> estradiol-17beta [extracellular]. MAR08870, no gene assigned.
- IV3NeuAc,III3Fuc-nLc4Cer [cytosol] -> IV3NeuAc,III3Fuc-nLc4Cer [extracellular]. MAR08873, no gene assigned. Closed in the default model.
- globoside [cytosol] <-> globoside [extracellular]. MAR08878, no gene assigned.
- GD1beta [cytosol] <-> GD1beta [extracellular]. MAR08881, no gene assigned.
- GD1c [cytosol] -> GD1c [extracellular]. MAR08883, no gene assigned. Closed in the default model.
- betaine [extracellular] + 2 Na+ [extracellular] -> betaine [cytosol] + 2 Na+ [cytosol]. MAR08889, encoded by SLC6A12. Closed in the default model.
- ATP [cytosol] + H2O [cytosol] + K+ [extracellular] -> ADP [cytosol] + H+ [cytosol] + K+ [cytosol] + Pi [cytosol]. MAR08892 (EC 3.6.3.10), encoded by (ATP4A and ATP4B) or (ATP12A and ATP4B). Closed in the default model.
- glycerate [cytosol] -> glycerate [extracellular]. MAR08893, no gene assigned.
- GP1calpha [cytosol] -> GP1calpha [extracellular]. MAR08896, no gene assigned. Closed in the default model.
- GP1c [cytosol] -> GP1c [extracellular]. MAR08898, no gene assigned. Closed in the default model.
- GQ1balpha [cytosol] <-> GQ1balpha [extracellular]. MAR08899, no gene assigned.
- GQ1b [cytosol] <-> GQ1b [extracellular]. MAR08901, no gene assigned.
- GT1a [cytosol] -> GT1a [extracellular]. MAR08903, no gene assigned. Closed in the default model.
- 4-hydroxy-17beta-estradiol [cytosol] <-> 4-hydroxy-17beta-estradiol [extracellular]. MAR08905, no gene assigned.
- 4-hydroxyphenylacetate [cytosol] <-> 4-hydroxyphenylacetate [extracellular]. MAR08907, no gene assigned.
- lactose [Golgi apparatus] -> lactose [cytosol]. MAR08913, no gene assigned. Closed in the default model.
- lactose [cytosol] -> lactose [lysosome]. MAR08763, no gene assigned. Closed in the default model.
- Na+ [extracellular] + NH3 [cytosol] -> Na+ [cytosol] + NH3 [extracellular]. MAR08925, encoded by SLC9A3 or SLC9A1 or SLC9A2. Closed in the default model.
- (1R,2S)-naphthalene 1,2-oxide [cytosol] <-> (1R,2S)-naphthalene 1,2-oxide [extracellular]. MAR08927, no gene assigned.
- progesterone [cytosol] <-> progesterone [extracellular]. MAR08931, no gene assigned.
- XTP [cytosol] -> XTP [extracellular]. MAR09173, no gene assigned. Closed in the default model.
- itaconate [cytosol] -> itaconate [extracellular]. MAR09175, no gene assigned. Closed in the default model.
- estriol [cytosol] <-> estriol [extracellular]. MAR09176, no gene assigned.
- D-arginine [cytosol] <-> D-arginine [extracellular]. MAR09182, no gene assigned.
- ADP-glucose [cytosol] -> ADP-glucose [extracellular]. MAR09183, no gene assigned. Closed in the default model.
- ADP-mannose [cytosol] -> ADP-mannose [extracellular]. MAR09184, no gene assigned. Closed in the default model.
- D-ribulose [cytosol] -> D-ribulose [extracellular]. MAR09185, no gene assigned. Closed in the default model.
- glucose-1,6-bisphosphate [cytosol] <-> glucose-1,6-bisphosphate [extracellular]. MAR09187, no gene assigned.
- hyodeoxycholate [cytosol] -> hyodeoxycholate [extracellular]. MAR09188, no gene assigned. Closed in the default model.
- glycodeoxycholate [cytosol] <-> glycodeoxycholate [extracellular]. MAR09189, no gene assigned.
- adrenaline [cytosol] -> adrenaline [extracellular]. MAR09192, encoded by SLC22A2 or SLC29A4 or SLC22A1. Closed in the default model.
- agmatine [cytosol] -> agmatine [extracellular]. MAR09193, encoded by SLC22A2. Closed in the default model.
- lipoic acid [extracellular] + 2 Na+ [extracellular] -> lipoic acid [cytosol] + 2 Na+ [cytosol]. MAR09608, encoded by SLC5A6.
- Na+ [extracellular] + succinate [extracellular] -> Na+ [cytosol] + succinate [cytosol]. MAR09610, encoded by SLC13A2. Closed in the default model.
- L-iduronic acid [cytosol] -> L-iduronic acid [extracellular]. MAR09636, no gene assigned.
- 4-aminobutanal [cytosol] <-> 4-aminobutanal [extracellular]. MAR09638, no gene assigned.
- alloxan [cytosol] <-> alloxan [extracellular]. MAR09639, no gene assigned.
- sphingosine [cytosol] <-> sphingosine [extracellular]. MAR09641, no gene assigned.
- ADP-ribose-2-phosphate [cytosol] -> ADP-ribose-2-phosphate [extracellular]. MAR09642, no gene assigned. Closed in the default model.
- G00040 [cytosol] <-> G00040 [extracellular]. MAR09643, no gene assigned.
- G00079 [cytosol] -> G00079 [extracellular]. MAR09644, no gene assigned. Closed in the default model.
- G00082 [cytosol] -> G00082 [extracellular]. MAR09645, no gene assigned. Closed in the default model.
- V3(NeuAc)2-Gb5Cer [cytosol] -> V3(NeuAc)2-Gb5Cer [extracellular]. MAR09647, no gene assigned. Closed in the default model.
- G00086 [cytosol] -> G00086 [extracellular]. MAR09651, no gene assigned. Closed in the default model.
- homovanillate [cytosol] -> homovanillate [extracellular]. MAR09652, no gene assigned.
- 4-hydroxyretinoic acid [cytosol] -> 4-hydroxyretinoic acid [extracellular]. MAR09656, no gene assigned. Closed in the default model.
- 3-deoxy-D-glycero-D-galacto-2-nonulosonic acid [cytosol] <-> 3-deoxy-D-glycero-D-galacto-2-nonulosonic acid [extracellular]. MAR09657, no gene assigned.
- eumelanin [cytosol] -> eumelanin [extracellular]. MAR09659, no gene assigned. Closed in the default model.
- dolichol [cytosol] -> dolichol [extracellular]. MAR09720, no gene assigned. Closed in the default model.
- glycogen [cytosol] <-> glycogen [extracellular]. MAR09728, no gene assigned.
- D-glucitol [cytosol] <-> D-glucitol [extracellular]. MAR04312, encoded by ARCN1 or COPE or COPA or COPB1 or COPG2 or COPG1 or COPB2.
- creatine-phosphate [mitochondria] -> creatine-phosphate [cytosol]. MAR08430, no gene assigned. Closed in the default model.
- creatine-phosphate [cytosol] <-> creatine-phosphate [extracellular]. Transport of Creatine Phosphate, Extracellular (Assumed Diffusion), no gene assigned.
- (S)-3-sulfolactate [mitochondria] -> (S)-3-sulfolactate [cytosol]. MAR08070, no gene assigned.
- (S)-3-sulfolactate [cytosol] -> (S)-3-sulfolactate [extracellular]. MAR08071, no gene assigned. Closed in the default model.
- SAM [cytosol] -> SAM [mitochondria]. MAR09015, encoded by SLC25A26. PMID 14674884.
- CDP [cytosol] -> CDP [mitochondria]. MAR09019, no gene assigned. Closed in the default model.
- pentanoyl-CoA [cytosol] <-> pentanoyl-CoA [mitochondria]. MAR00166, no gene assigned.
- heptanoyl-CoA [cytosol] -> heptanoyl-CoA [mitochondria]. MAR00172, no gene assigned. Closed in the default model.
- octanoyl-CoA [cytosol] <-> octanoyl-CoA [mitochondria]. MAR00175, no gene assigned.
- nonanoyl-CoA [cytosol] -> nonanoyl-CoA [mitochondria]. MAR00178, no gene assigned. Closed in the default model.
- decanoyl-CoA [cytosol] <-> decanoyl-CoA [mitochondria]. MAR00182, no gene assigned.
- undecanoyl-CoA [cytosol] -> undecanoyl-CoA [mitochondria]. MAR00185, no gene assigned. Closed in the default model.
- acyl-CoA pool [cytosol] -> acyl-CoA pool [mitochondria]. MAR00578, no gene assigned. PMID 1550861.
- CL pool [cytosol] <-> CL pool [mitochondria]. MAR00587, no gene assigned.
- 5(S)-HPETE [cytosol] <-> 5(S)-HPETE [mitochondria]. MAR00962, no gene assigned.
- 5-oxo-6-trans-LTB4 [cytosol] <-> 5-oxo-6-trans-LTB4 [mitochondria]. MAR01145, no gene assigned.
- 3-oxo-10(R)-hydroxy-octadeca-(6E,8E,12Z)-trienoate [cytosol] <-> 3-oxo-10(R)-hydroxy-octadeca-(6E,8E,12Z)-trienoate [mitochondria]. MAR01173, no gene assigned.
- 5-oxo-(6E)-12-epi-LTB4 [cytosol] <-> 5-oxo-(6E)-12-epi-LTB4 [mitochondria]. MAR01187, no gene assigned.
- 3-oxo-10(S)-hydroxy-octadeca-(6E,8E,12Z)-trienoate [cytosol] <-> 3-oxo-10(S)-hydroxy-octadeca-(6E,8E,12Z)-trienoate [mitochondria]. MAR01215, no gene assigned.
- 20-COOH-10,11-dihydro-LTB4 [cytosol] -> 20-COOH-10,11-dihydro-LTB4 [mitochondria]. MAR01243, no gene assigned. Closed in the default model.
- 10,11-dihydro-LTB4-CoA [cytosol] -> 10,11-dihydro-LTB4-CoA [mitochondria]. MAR01267, no gene assigned.
- 10,11-dihydro-12-epi-LTB4 [cytosol] -> 10,11-dihydro-12-epi-LTB4 [mitochondria]. MAR01284, no gene assigned. Closed in the default model.
- HMG-CoA [cytosol] -> HMG-CoA [mitochondria]. MAR01572, no gene assigned. Closed in the default model.
- 5beta-cholestan-3alpha,7alpha,12alpha-triol [cytosol] <-> 5beta-cholestan-3alpha,7alpha,12alpha-triol [mitochondria]. MAR01602, no gene assigned. PMID 12543708.
- cholesterol-STAR [cytosol] -> cholesterol-STAR [mitochondria]. MAR01925, no gene assigned. Closed in the default model.
- isocaproic-aldehyde [mitochondria] -> isocaproic-aldehyde [cytosol]. MAR01930, no gene assigned.
- isocaproic-aldehyde [cytosol] <-> isocaproic-aldehyde [extracellular]. MAR08100, no gene assigned.
- pregnenolone [cytosol] <-> pregnenolone [mitochondria]. MAR01936, no gene assigned.
- 11-deoxycortisol [cytosol] -> 11-deoxycortisol [mitochondria]. MAR01994, no gene assigned. PMID 15583024. Closed in the default model.
- cortisol [cytosol] <-> cortisol [mitochondria]. MAR01997, no gene assigned.
- 11-deoxycorticosterone [cytosol] -> 11-deoxycorticosterone [mitochondria]. MAR02008, no gene assigned. PMID 15583024.
- aldosterone [mitochondria] -> aldosterone [cytosol]. MAR02012, no gene assigned.
- aldosterone [cytosol] <-> aldosterone [extracellular]. MAR02013, no gene assigned.
- estrone-2,3-quinone [cytosol] <-> estrone-2,3-quinone [mitochondria]. MAR02065, no gene assigned.
- estrone-3,4-quinone [cytosol] <-> estrone-3,4-quinone [mitochondria]. MAR02080, no gene assigned.
- 17beta-estradiol-3,4-quinone [cytosol] + H+ [inner mitochondria] -> 17beta-estradiol-3,4-quinone [mitochondria] + H+ [mitochondria]. MAR02094, no gene assigned.
- 17beta-estradiol-2,3-quinone [cytosol] <-> 17beta-estradiol-2,3-quinone [mitochondria]. MAR02105, no gene assigned.
- 2-methyl-3-oxopropanoate [cytosol] -> 2-methyl-3-oxopropanoate [mitochondria]. MAR03762, no gene assigned. Closed in the default model.
- methylmalonate [cytosol] <-> methylmalonate [mitochondria]. MAR03789, no gene assigned.
- L-glutamate 5-semialdehyde [cytosol] -> L-glutamate 5-semialdehyde [mitochondria]. MAR03818, no gene assigned. Closed in the default model.
- H2O2 [cytosol] -> H2O2 [mitochondria]. MAR03946, no gene assigned. Closed in the default model.
- aminoacetone [mitochondria] -> aminoacetone [cytosol]. MAR03954, no gene assigned.
- aminoacetone [extracellular] <-> aminoacetone [cytosol]. Assumed Passive Diffusion into Extracellular Space, no gene assigned.
- thiamin-PP [cytosol] + H+ [inner mitochondria] -> H+ [mitochondria] + thiamin-PP [mitochondria]. MAR04205, no gene assigned. Closed in the default model.
- nicotinamide D-ribonucleotide [cytosol] -> nicotinamide D-ribonucleotide [mitochondria]. MAR04266, no gene assigned. Closed in the default model.
- phenylacetaldehyde [cytosol] + H+ [inner mitochondria] -> H+ [mitochondria] + phenylacetaldehyde [mitochondria]. MAR04684, no gene assigned. Closed in the default model.
- pantetheine [cytosol] <-> pantetheine [mitochondria]. MAR04720, no gene assigned.
- N-pantothenoylcysteine [cytosol] -> N-pantothenoylcysteine [mitochondria]. MAR04729, no gene assigned. Closed in the default model.
- 2-aminoadipate 6-semialdehyde [cytosol] + L-2-aminoadipate [mitochondria] -> 2-aminoadipate 6-semialdehyde [mitochondria] + L-2-aminoadipate [cytosol]. MAR04738, no gene assigned. Closed in the default model.
- protoporphyrinogen IX [cytosol] -> protoporphyrinogen IX [mitochondria]. MAR04754, encoded by ABCB6.
- protoporphyrin [cytosol] <-> protoporphyrin [mitochondria]. MAR04756, encoded by ABCB6.
- heme [cytosol] <-> heme [mitochondria]. MAR04760, encoded by ABCB6. PMID 17785948.
- GDP [cytosol] + GTP [mitochondria] <-> GDP [mitochondria] + GTP [cytosol]. MAR04843, encoded by ALDH3A1 or ALDH3B2 or ALDH1A3. PMID 11078702.
- dUMP [mitochondria] -> dUMP [cytosol]. MAR04850, no gene assigned. PMID 12657464, 14519855, 16194150. Closed in the default model.
- dUMP [cytosol] <-> dUMP [nucleus]. MAR07859, no gene assigned.
- malonate [cytosol] + Pi [mitochondria] -> malonate [mitochondria] + Pi [cytosol]. MAR04870, encoded by SLC25A10. PMID 14598172, 10585886, 4424886, 4441366, 5099217, 8329439. Closed in the default model.
- malonate [cytosol] + sulfate [mitochondria] -> malonate [mitochondria] + sulfate [cytosol]. MAR04871, encoded by SLC25A10. PMID 14598172, 10585886, 4424886, 4441366, 5099217, 8329439. Closed in the default model.
- malonate [cytosol] + sulfite [mitochondria] -> malonate [mitochondria] + sulfite [cytosol]. MAR04872, encoded by SLC25A10. PMID 14598172, 10585886, 4424886, 4441366, 5099217, 8329439. Closed in the default model.
- NH3 [cytosol] -> NH3 [mitochondria]. MAR04874, no gene assigned. PMID 3888072. Closed in the default model.
- H2O [cytosol] <-> H2O [mitochondria]. MAR04888, encoded by AQP8. PMID 3888072, 4684694.
- O2 [cytosol] <-> O2 [mitochondria]. MAR04898, no gene assigned.
- ATP [cytosol] + Pi [mitochondria] -> ATP [mitochondria] + Pi [cytosol]. MAR04905, no gene assigned. PMID 8132483.
- CoA [cytosol] <-> CoA [mitochondria]. MAR04914, encoded by SLC25A16 or SLC25A42. PMID 14598172, 19429682.
- CO2 [cytosol] <-> CO2 [mitochondria]. MAR04922, no gene assigned. PMID 3888072, 911815.
- urea [cytosol] <-> urea [mitochondria]. MAR04951, encoded by AQP9. PMID 10505683, 10747366, 11546670, 12571750, 12856182, 8514890, 9124577.
- thymine [cytosol] -> thymine [mitochondria]. MAR04979, no gene assigned. PMID 12838422, 168203, 3728675, 8438778, 12006583, 14747464, 16595656, 17187757, 17279066, 6778226, 7479738, 7419607, 1260500. Closed in the default model.
- dGMP [mitochondria] -> dGMP [cytosol]. MAR04998, no gene assigned. Closed in the default model.
- dihydrothymine [mitochondria] -> dihydrothymine [cytosol]. MAR05014, no gene assigned. PMID 1260500. Closed in the default model.
- dihydrothymine [cytosol] + Na+ [cytosol] -> Na+ [extracellular] + dihydrothymine [extracellular]. Transport of 5, 6-Dihydrothymine, Sodium Symport (EC 3.1.1.4), no gene assigned. Closed in the default model.
- dihydrothymine [cytosol] -> dihydrothymine [extracellular]. Transport of 5, 6-Dihydrothymine, Diffusion (EC 3.1.1.4), no gene assigned. Closed in the default model.
- NH4+ [cytosol] -> NH4+ [mitochondria]. MAR05022, encoded by RHAG or RHBG or RHCG. Closed in the default model.
- guanosine [mitochondria] -> guanosine [cytosol]. MAR05036, encoded by SLC29A1. PMID 12838422, 12006583, 14747464, 16595656, 17187757, 17279066, 7479738.
- guanosine [cytosol] <-> guanosine [extracellular]. MAR05037, encoded by SLC29A1 or SLC29A2. PMID 12838422, 12006583, 14747464, 16595656, 17187757, 17279066, 7479738.
- guanosine [extracellular] + Na+ [extracellular] -> guanosine [cytosol] + Na+ [cytosol]. MAR05129, encoded by SLC28A2 or SLC28A3. PMID 12856181, 10772724. Closed in the default model.
- guanosine [cytosol] -> guanosine [lysosome]. MAR07729, encoded by SLC29A3. Closed in the default model.
- guanosine [extracellular] + 2 Na+ [extracellular] -> guanosine [cytosol] + 2 Na+ [cytosol]. MAR06360, encoded by SLC28A3. PMID 12856181. Closed in the default model.
- guanosine [extracellular] + H+ [extracellular] -> guanosine [cytosol] + H+ [cytosol]. Guanosine Transport in via Proton Symport Reversible, encoded by SLC28A3. Closed in the default model.
- Pi [cytosol] + H+ [inner mitochondria] -> H+ [mitochondria] + Pi [mitochondria]. MAR05043, encoded by SLC25A3. PMID 14598172, 18406340, 2670944, 8132483.
- mitoApo-[ACP] [cytosol] -> mitoApo-[ACP] [mitochondria]. MAR05222, no gene assigned. Closed in the default model.
- STAR [mitochondria] -> STAR [cytosol]. MAR05225, no gene assigned. Closed in the default model.
- STAR [cytosol] -> STAR [lysosome]. MAR05224, no gene assigned. Closed in the default model.
- dTMP [cytosol] -> dTMP [mitochondria]. MAR05304, no gene assigned. PMID 17124168. Closed in the default model.
- propanoyl-CoA [cytosol] -> propanoyl-CoA [mitochondria]. MAR05361, no gene assigned. Closed in the default model.
- ADP [cytosol] + ATP [mitochondria] -> ADP [mitochondria] + ATP [cytosol]. MAR06328, encoded by SLC25A5 or SLC25A4 or SLC25A6. PMID 1459, 18406340, 8132483, 14598172. Closed in the default model.
- ATP [mitochondria] + dATP [cytosol] -> ATP [cytosol] + dATP [mitochondria]. MAR06338, encoded by SLC25A19. PMID 14598172. Closed in the default model.
- ATP [mitochondria] + dGTP [cytosol] -> ATP [cytosol] + dGTP [mitochondria]. MAR06339, encoded by SLC25A19. PMID 14598172. Closed in the default model.
- ATP [mitochondria] + dUTP [cytosol] -> ATP [cytosol] + dUTP [mitochondria]. MAR06340, encoded by SLC25A19. PMID 14598172. Closed in the default model.
- ADP [mitochondria] + dATP [cytosol] -> ADP [cytosol] + dATP [mitochondria]. MAR06341, encoded by SLC25A19. PMID 14598172. Closed in the default model.
- ADP [mitochondria] + dGTP [cytosol] -> ADP [cytosol] + dGTP [mitochondria]. MAR06342, encoded by SLC25A19. PMID 14598172. Closed in the default model.
- ADP [mitochondria] + dUTP [cytosol] -> ADP [cytosol] + dUTP [mitochondria]. MAR06343, encoded by SLC25A19. PMID 14598172. Closed in the default model.
- 3-carboxy-alpha-chromanol [cytosol] <-> 3-carboxy-alpha-chromanol [mitochondria]. MAR06438, no gene assigned.
- gamma-carboxyethyl-hydroxychroman [mitochondria] -> gamma-carboxyethyl-hydroxychroman [cytosol]. MAR06454, no gene assigned.
- 13-carboxy-gamma-tocopherol [cytosol] -> 13-carboxy-gamma-tocopherol [mitochondria]. MAR06469, no gene assigned.
- FAD [mitochondria] + FADH2 [cytosol] <-> FAD [cytosol] + FADH2 [mitochondria]. MAR06513, no gene assigned.
- hydrogen-cyanide [cytosol] -> hydrogen-cyanide [mitochondria]. MAR06517, no gene assigned. Closed in the default model.
- 4-hydroxybenzoate [cytosol] <-> 4-hydroxybenzoate [mitochondria]. MAR06890, no gene assigned.
- all-trans-decaprenyl-diphosphate [cytosol] <-> all-trans-decaprenyl-diphosphate [mitochondria]. MAR06902, no gene assigned.
- H+ [cytosol] -> H+ [mitochondria]. MAR07638, encoded by SLC25A14 or UCP1 or SLC25A27 or UCP3 or UCP2. Closed in the default model.
- glyoxalate [cytosol] <-> glyoxalate [mitochondria]. MAR07708, no gene assigned.
- succinyl-CoA [cytosol] + H+ [inner mitochondria] -> H+ [mitochondria] + succinyl-CoA [mitochondria]. MAR07757, encoded by DBI.
- SAH [cytosol] + SAM [mitochondria] <-> SAH [mitochondria] + SAM [cytosol]. MAR07769, encoded by SLC25A26. PMID 14674884.
- ATP [mitochondria] + dTTP [cytosol] -> ATP [cytosol] + dTTP [mitochondria]. MAR07833, encoded by SLC25A19. Closed in the default model.
- ADP [mitochondria] + dTTP [cytosol] -> ADP [cytosol] + dTTP [mitochondria]. MAR07834, encoded by SLC25A19. Closed in the default model.
- ADP [mitochondria] + dCTP [cytosol] -> ADP [cytosol] + dCTP [mitochondria]. MAR07845, encoded by SLC25A19. Closed in the default model.
- ATP [mitochondria] + dCTP [cytosol] -> ATP [cytosol] + dCTP [mitochondria]. MAR07846, encoded by SLC25A19. Closed in the default model.
- 10-formyl-THF-glu(5) [mitochondria] -> 10-formyl-THF-glu(5) [cytosol]. MAR07914, no gene assigned. Closed in the default model.
- 10-formyl-THF-glu(5) [cytosol] -> 10-formyl-THF-glu(5) [lysosome]. MAR07915, no gene assigned. Closed in the default model.
- 10-formyl-THF-glu(6) [mitochondria] -> 10-formyl-THF-glu(6) [cytosol]. MAR07917, no gene assigned. Closed in the default model.
- 10-formyl-THF-glu(6) [cytosol] -> 10-formyl-THF-glu(6) [lysosome]. MAR07918, no gene assigned. Closed in the default model.
- 10-formyl-THF-glu(7) [mitochondria] -> 10-formyl-THF-glu(7) [cytosol]. MAR07923, no gene assigned.
- 10-formyl-THF-glu(7) [cytosol] -> 10-formyl-THF-glu(7) [lysosome]. MAR07924, no gene assigned.
- vitamin D2 [cytosol] <-> vitamin D2 [mitochondria]. MAR07995, no gene assigned.
- 25-hydroxyvitamin D2 [cytosol] <-> 25-hydroxyvitamin D2 [mitochondria]. MAR07998, no gene assigned.
- (24R)-24,25-dihydroxycalciol [mitochondria] -> (24R)-24,25-dihydroxycalciol [cytosol]. MAR08000, no gene assigned. Closed in the default model.
- (24R)-24,25-dihydroxycalciol [cytosol] -> (24R)-24,25-dihydroxycalciol [extracellular]. MAR08007, no gene assigned. Closed in the default model.
- 24R,25-dihyoxyvitamin D2 [mitochondria] -> 24R,25-dihyoxyvitamin D2 [cytosol]. MAR08001, no gene assigned.
- 24R,25-dihyoxyvitamin D2 [cytosol] -> 24R,25-dihyoxyvitamin D2 [extracellular]. MAR08002, no gene assigned.
- calcidiol [cytosol] <-> calcidiol [mitochondria]. MAR08009, no gene assigned.
- L-3-amino-isobutanoate [mitochondria] -> L-3-amino-isobutanoate [cytosol]. MAR08089, encoded by ABAT.
- L-3-amino-isobutanoate [cytosol] -> L-3-amino-isobutanoate [extracellular]. MAR08090, no gene assigned. Closed in the default model.
- L-3-amino-isobutanoate [extracellular] + 2 Na+ [extracellular] <-> L-3-amino-isobutanoate [cytosol] + 2 Na+ [cytosol]. 3-Amino-Isobutyrate Transport, Sodium Symport, no gene assigned. PMID 21501141, 15058382, 18195088.
- H+ [extracellular] + L-3-amino-isobutanoate [extracellular] -> H+ [cytosol] + L-3-amino-isobutanoate [cytosol]. 3-Amino-Isobutyrate Transport, Proton Symport, no gene assigned. PMID 21501141, 15058382, 18195088. Closed in the default model.
- pentaglutamyl-folate(THF) [mitochondria] -> pentaglutamyl-folate(THF) [cytosol]. MAR08120, no gene assigned. Closed in the default model.
- pentaglutamyl-folate(THF) [cytosol] -> pentaglutamyl-folate(THF) [lysosome]. MAR08119, no gene assigned. Closed in the default model.
- hexaglutamyl-folate(DHF) [mitochondria] -> hexaglutamyl-folate(DHF) [cytosol]. MAR08122, no gene assigned. Closed in the default model.
- hexaglutamyl-folate(DHF) [cytosol] -> hexaglutamyl-folate(DHF) [lysosome]. MAR08121, no gene assigned. Closed in the default model.
- hexaglutamyl-folate(THF) [mitochondria] -> hexaglutamyl-folate(THF) [cytosol]. MAR08124, no gene assigned. Closed in the default model.
- hexaglutamyl-folate(THF) [cytosol] -> hexaglutamyl-folate(THF) [lysosome]. MAR08123, no gene assigned. Closed in the default model.
- heptaglutamyl-folate(DHF) [mitochondria] -> heptaglutamyl-folate(DHF) [cytosol]. MAR08126, no gene assigned.
- heptaglutamyl-folate(DHF) [cytosol] -> heptaglutamyl-folate(DHF) [lysosome]. MAR08125, no gene assigned.
- heptaglutamyl-folate(THF) [mitochondria] -> heptaglutamyl-folate(THF) [cytosol]. MAR08128, no gene assigned.
- heptaglutamyl-folate(THF) [cytosol] -> heptaglutamyl-folate(THF) [lysosome]. MAR08127, no gene assigned.
- acetaldehyde [cytosol] -> acetaldehyde [mitochondria]. MAR08356, no gene assigned. Closed in the default model.
- O2- [cytosol] <-> O2- [mitochondria]. MAR08411, no gene assigned.
- lactaldehyde [cytosol] -> lactaldehyde [mitochondria]. MAR08505, no gene assigned. Closed in the default model.
- (R)-S-lactoylglutathione [cytosol] <-> (R)-S-lactoylglutathione [mitochondria]. MAR08510, no gene assigned.
- indole-3-acetaldehyde [cytosol] -> indole-3-acetaldehyde [mitochondria]. MAR08562, no gene assigned. Closed in the default model.
- cob(II)alamin [cytosol] -> cob(II)alamin [mitochondria]. MAR08614, encoded by MMAA.
- N-acetyl-L-aspartate [mitochondria] -> N-acetyl-L-aspartate [cytosol]. MAR08627, no gene assigned. Closed in the default model.
- 3 Na+ [cytosol] + N-acetyl-L-aspartate [cytosol] -> 3 Na+ [extracellular] + N-acetyl-L-aspartate [extracellular]. Transport of N-Acetyl-L-Aspartate, no gene assigned. PMID 15836629. Closed in the default model.
- corticosterone [cytosol] -> corticosterone [mitochondria]. MAR08680, no gene assigned. Closed in the default model.
- hydroxypyruvate [cytosol] -> hydroxypyruvate [mitochondria]. MAR08776, no gene assigned. Closed in the default model.
- thiocyanate [mitochondria] -> thiocyanate [cytosol]. MAR08848, no gene assigned. Closed in the default model.
- thiocyanate [cytosol] <-> thiocyanate [extracellular]. MAR06514, no gene assigned.
- itaconate [cytosol] -> itaconate [mitochondria]. MAR09174, no gene assigned. Closed in the default model.
- agmatine [cytosol] -> agmatine [mitochondria]. MAR09194, no gene assigned. Closed in the default model.
- glycolate [mitochondria] <-> glycolate [cytosol]. MAR09675, no gene assigned.
- glycolate [cytosol] -> glycolate [peroxisome]. MAR07705, no gene assigned. Closed in the default model.
- glycolate [cytosol] <-> glycolate [extracellular]. Diffusion of Glycolate, no gene assigned.
- indoleacetate [mitochondria] -> indoleacetate [cytosol]. MAR09676, no gene assigned. Closed in the default model.
- indoleacetate [cytosol] <-> indoleacetate [extracellular]. Transport of Indole-3-Acetate, no gene assigned.
- L-1-pyrroline-3-hydroxy-5-carboxylate [mitochondria] -> L-1-pyrroline-3-hydroxy-5-carboxylate [cytosol]. MAR09677, no gene assigned. Closed in the default model.
- 20-COOH-LTB4 [cytosol] <-> 20-COOH-LTB4 [peroxisome]. MAR01135, no gene assigned.
- 5-oxo-6-trans-LTB4 [cytosol] <-> 5-oxo-6-trans-LTB4 [peroxisome]. MAR01144, no gene assigned.
- 3-oxo-10(R)-hydroxy-octadeca-(6E,8E,12Z)-trienoate [cytosol] <-> 3-oxo-10(R)-hydroxy-octadeca-(6E,8E,12Z)-trienoate [peroxisome]. MAR01172, no gene assigned.
- 5-oxo-(6E)-12-epi-LTB4 [cytosol] <-> 5-oxo-(6E)-12-epi-LTB4 [peroxisome]. MAR01188, no gene assigned.
- 3-oxo-10(S)-hydroxy-octadeca-(6E,8E,12Z)-trienoate [cytosol] <-> 3-oxo-10(S)-hydroxy-octadeca-(6E,8E,12Z)-trienoate [peroxisome]. MAR01214, no gene assigned.
- 20-COOH-10,11-dihydro-LTB4 [cytosol] -> 20-COOH-10,11-dihydro-LTB4 [peroxisome]. MAR01242, no gene assigned. Closed in the default model.
- 10,11-dihydro-LTB4-CoA [cytosol] -> 10,11-dihydro-LTB4-CoA [peroxisome]. MAR01268, no gene assigned. Closed in the default model.
- 10,11-dihydro-12-epi-LTB4 [cytosol] <-> 10,11-dihydro-12-epi-LTB4 [peroxisome]. MAR01283, no gene assigned.
- (R)-mevalonate [cytosol] <-> (R)-mevalonate [peroxisome]. MAR01443, encoded by SLC16A1. PMID 17180682.
- estrone-2,3-quinone [cytosol] <-> estrone-2,3-quinone [peroxisome]. MAR02067, no gene assigned.
- estrone-3,4-quinone [cytosol] <-> estrone-3,4-quinone [peroxisome]. MAR02082, no gene assigned.
- 17beta-estradiol-3,4-quinone [cytosol] <-> 17beta-estradiol-3,4-quinone [peroxisome]. MAR02093, no gene assigned.
- 17beta-estradiol-2,3-quinone [cytosol] <-> 17beta-estradiol-2,3-quinone [peroxisome]. MAR02104, no gene assigned.
- (6Z,9Z,12Z,15Z,18Z)-tetracosapentaenoyl-CoA [cytosol] <-> (6Z,9Z,12Z,15Z,18Z)-tetracosapentaenoyl-CoA [peroxisome]. MAR02407, encoded by ABCD1.
- (6Z,9Z,12Z,15Z,18Z,21Z)-tetracosahexaenoyl-CoA [cytosol] <-> (6Z,9Z,12Z,15Z,18Z,21Z)-tetracosahexaenoyl-CoA [peroxisome]. MAR02509, encoded by ABCD1.
- 5-oxo-EPE [cytosol] <-> 5-oxo-EPE [peroxisome]. MAR02547, no gene assigned.
- ATP [cytosol] + H2O [cytosol] + propanoyl-CoA [cytosol] -> ADP [cytosol] + H+ [cytosol] + Pi [cytosol] + propanoyl-CoA [peroxisome]. MAR03008, encoded by IDH3G or PDZD4 or ABCD1 or SLC6A8 or PNCK or DUSP9 or SSR4 or SRPK3 or BCAP31 or PLXNB3 or L1CAM. PMID 18619829. Closed in the default model.
- (13Z)-eicosenoyl-CoA [cytosol] + ATP [cytosol] + H2O [cytosol] -> (13Z)-eicosenoyl-CoA [peroxisome] + ADP [cytosol] + H+ [cytosol] + Pi [cytosol]. MAR03017, encoded by IDH3G or PDZD4 or ABCD1 or SLC6A8 or PNCK or DUSP9 or SSR4 or SRPK3 or BCAP31 or PLXNB3 or L1CAM. PMID 18619829.
- tricosanoyl-CoA [cytosol] -> tricosanoyl-CoA [peroxisome]. MAR03018, encoded by ABCD1. Closed in the default model.
- (15Z)-tetracosenoyl-CoA [cytosol] -> (15Z)-tetracosenoyl-CoA [peroxisome]. MAR03020, encoded by ABCD1.
- 12,15,18,21-tetracosatetraenoyl-CoA [cytosol] -> 12,15,18,21-tetracosatetraenoyl-CoA [peroxisome]. MAR03021, encoded by ABCD1. Closed in the default model.